One subsystem of iMA1267 (SBGlab/SBG_GEMs), a genome-scale metabolic model of an organism or community that the file does not name: 131 reactions and 12 genes.
The model file names no subsystems; reactions are grouped by the subsystem or pathway that their identifiers have in BiGG, VMH, KEGG or MetaCyc, so a group may be only a fragment of its pathway.

- FAD + Octadecenoyl CoA n C181CoA ⇌ FADH2 + trans cis octadeca 2 9 dienoyl CoA in the cytosol. acyl CoA dehydrogenase acyl CoA dehydrogenase oleicyl CoA C181d9, encoded by ORM50131.1.
- S 3 hydroxy 9Z octadecenyl CoA ⇌ H2O + trans cis octadeca 2 9 dienoyl CoA in the cytosol. 3 hydroxyacyl CoA dehydratase 3 hydroxy 9Z octadecenyl CoA, encoded by ORM49957.1 or ORM44827.1.
- 3 hydroxy 11Z octadecenyl CoA ⇌ H2O + trans cis octadeca 2 11 dienoyl CoA in the cytosol. 3 hydroxyacyl CoA dehydratase 3 hydroxy 11Z octadecenyl CoA, encoded by ORM49957.1 or ORM44827.1.
- FAD + vaccenyl coenzyme A ⇌ FADH2 + trans cis octadeca 2 11 dienoyl CoA in the cytosol. acyl CoA dehydrogenase vaccenyl CoA, encoded by ORM50131.1.
- S 3 hydroxy 9Z hexadecenyl CoA ⇌ H2O + trans cis hexadeca 2 9 dienoyl CoA in the cytosol. 3 hydroxyacyl CoA dehydratase 3 hydroxy 9Z hexadecenyl CoA, encoded by ORM49957.1 or ORM44827.1.
- FAD + Hexadecenoyl CoA n C161CoA ⇌ FADH2 + trans cis hexadeca 2 9 dienoyl CoA in the cytosol. acyl CoA dehydrogenase cis hexadec 9 enoyl CoA, encoded by ORM50131.1.
- S 3 hydroxy 7Z tetradecenyl CoA ⇌ H2O + trans cis tetradeca 2 7 dienoyl CoA in the cytosol. 3 hydroxyacyl CoA dehydratase 3 hydroxy 7Z tetradecenyl CoA, encoded by ORM49957.1 or ORM44827.1.
- FAD + Tetradecenoyl CoA n C141CoA ⇌ FADH2 + trans cis tetradeca 2 7 dienoyl CoA in the cytosol. acyl CoA dehydrogenase cis tetradec 7 enoyl CoA, encoded by ORM50131.1.
- S 3 hydroxy 5Z dodedecenyl CoA ⇌ trans cis dodedeca 2 5 dienoyl CoA + H2O in the cytosol. 3 hydroxyacyl CoA dehydratase 3 hydroxy 5Z dodedecenyl CoA, encoded by ORM49957.1 or ORM44827.1.
- cis dodedec 5 enoyl CoA + FAD ⇌ trans cis dodedeca 2 5 dienoyl CoA + FADH2 in the cytosol. acyl CoA dehydrogenase cis dodedec 5 enoyl CoA C121d5, encoded by ORM50131.1.
- S 3 hydroxy 7Z hexadecenyl CoA ⇌ H2O + trans cis hexadeca 2 7 dienoyl CoA in the cytosol. 3 hydroxyacyl CoA dehydratase 3 hydroxy 7Z hexadecenyl CoA, encoded by ORM49957.1 or ORM44827.1.
- FAD + cis hexadec 7 enoyl CoA ⇌ FADH2 + trans cis hexadeca 2 7 dienoyl CoA in the cytosol. acyl CoA dehydrogenase cis hexadec 7 enoyl CoA, encoded by ORM50131.1.
- S 3 hydroxy 5Z tetradecenyl CoA ⇌ H2O + trans cis tetradeca 2 5 dienoyl CoA in the cytosol. 3 hydroxyacyl CoA dehydratase 3 hydroxy 5Z tetradecenyl CoA, encoded by ORM49957.1 or ORM44827.1.
- FAD + cis tetradec 5 enoyl CoATetradecenoyl CoA n C141d5CoA ⇌ FADH2 + trans cis tetradeca 2 5 dienoyl CoA in the cytosol. acyl CoA dehydrogenase cis tetradec 5 enoyl CoA, encoded by ORM50131.1.
- S 3 hydroxy 6Z octadecenyl CoA ⇌ H2O + trans cis octadeca 2 6 dienoyl CoA in the cytosol. 3 hydroxyacyl CoA dehydratase 3 hydroxy 6Z octadecenyl CoA, encoded by ORM49957.1 or ORM44827.1.
- FAD + petroselenic coenzyme A ⇌ FADH2 + trans cis octadeca 2 6 dienoyl CoA in the cytosol. acyl CoA dehydrogenase petroselenyl CoA, encoded by ORM50131.1.
- S 3 hydroxy 4Z hexadecenyl CoA ⇌ H2O + trans cis hexadeca 2 4 dienoyl CoA in the cytosol. 3 hydroxyacyl CoA dehydratase 3 hydroxy 4Z hexadecenyl CoA, encoded by ORM49957.1 or ORM44827.1.
- FAD + cis hexadec 4 enoyl CoA ⇌ FADH2 + trans cis hexadeca 2 4 dienoyl CoA in the cytosol. acyl CoA dehydrogenase cis hexadec 4 enoyl CoA, encoded by ORM50131.1.
- S 3 hydroxy 9Z 12Z octadecedienyl CoA ⇌ H2O + trans cis cis octadeca 2 9 12 trienoyl CoA in the cytosol. 3 hydroxyacyl CoA dehydratase 3 hydroxy 9Z 12Z octadec dienyl CoA, encoded by ORM49957.1 or ORM44827.1.
- FAD + linoleic coenzyme A ⇌ FADH2 + trans cis cis octadeca 2 9 12 trienoyl CoA in the cytosol. acyl CoA dehydrogenase linoleic coenzyme A, encoded by ORM50131.1.
- S 3 hydroxy 7Z 10Z hexadecedienyl CoA ⇌ H2O + trans cis cis hexadeca 2 7 10 trienoyl CoA in the cytosol. 3 hydroxyacyl CoA dehydratase 3 hydroxy 7Z 10Z hexadec dienyl CoA, encoded by ORM49957.1 or ORM44827.1.
- FAD + cis cis hexadec 7 10 dienoyl CoA ⇌ FADH2 + trans cis cis hexadeca 2 7 10 trienoyl CoA in the cytosol. acyl CoA dehydrogenase cis cis hexadec 7 10 dienoyl CoA, encoded by ORM50131.1.
- S 3 hydroxy 5Z 8Z tetradecedienyl CoA ⇌ H2O + trans cis cis tetradec 2 5 8 trienoyl CoA in the cytosol. 3 hydroxyacyl CoA dehydratase 3 hydroxy 5Z 8Z tetradec dienyl CoA, encoded by ORM49957.1 or ORM44827.1.
- FAD + cis cis tetradec 5 8 dienoyl CoA ⇌ FADH2 + trans cis cis tetradec 2 5 8 trienoyl CoA in the cytosol. acyl CoA dehydrogenase cis cis tetradec 5 8 dienoyl CoA, encoded by ORM50131.1.
- S 3 hydroxy 6Z dodedecenyl CoA ⇌ trans cis dodedec 2 6 dienoyl CoA + H2O in the cytosol. 3 hydroxyacyl CoA dehydratase 3 hydroxy 6Z dodedecenyl CoA, encoded by ORM49957.1 or ORM44827.1.
- 3 Hydroxy 4Z decenoyl CoA ⇌ 2 trans 4 cis decadienoyl CoA + H2O in the cytosol. 3 hydroxyacyl CoA dehydratase 3 hydroxy 4Z decenyl CoA, encoded by ORM49957.1 or ORM44827.1.
- 2 trans 4 cis decadienoyl CoA + H + Nicotinamide adenine dinucleotide phosphate reduced → trans Dec 2 enoyl CoA + NADP+ in the cytosol. 2 4 dienoyl CoA reductase, encoded by ORM46048.1.
- 4 cis decenoyl CoA + FAD ⇌ 2 trans 4 cis decadienoyl CoA + FADH2 in the cytosol. acyl CoA dehydrogenase 4 cis decenoyl CoA, encoded by ORM50131.1.
- ATP [cytosol] + CoA [cytosol] + H [periplasm] + vaccenic acid [periplasm] → AMP [cytosol] + H [cytosol] + Diphosphate [cytosol] + vaccenyl coenzyme A [cytosol]. fatty acid CoA ligase octadecenoate transport via vectoral Co A coupling, encoded by ORM46662.1 or ORM46661.1 or ORM44823.1.
- ATP [cytosol] + CoA [cytosol] + H [periplasm] + petroselaidic acid [periplasm] → AMP [cytosol] + H [cytosol] + Diphosphate [cytosol] + petroselenic coenzyme A [cytosol]. fatty acid CoA ligase petroselenic acid transport via vectoral Co A coupling, encoded by ORM46662.1 or ORM46661.1 or ORM44823.1.
- ATP [cytosol] + CoA [cytosol] + H [periplasm] + linoleic acid all cis C182 n 6 [periplasm] → AMP [cytosol] + H [cytosol] + linoleic coenzyme A [cytosol] + Diphosphate [cytosol]. fatty acid CoA ligase linoleic acid transport via vectoral Co A coupling, encoded by ORM46662.1 or ORM46661.1 or ORM44823.1.
- ATP + CoA + Hexanoate n C60 → AMP + Hexanoyl CoA n C60CoA + Diphosphate in the cytosol. fatty acid CoA ligase hexanoate, encoded by ORM46662.1 or ORM46661.1.
- ATP [cytosol] + CoA [cytosol] + H [periplasm] + heptanoate [periplasm] → AMP [cytosol] + H [cytosol] + Heptanoyl CoA [cytosol] + Diphosphate [cytosol]. fatty acid CoA ligase heptanoate transport via vectoral Co A coupling, encoded by ORM44823.1 or ORM46662.1 or ORM46661.1.
- FAD + Heptanoyl CoA ⇌ FADH2 + Hep 2 enoyl CoA in the cytosol. acyl CoA dehydrogenase heptanoyl CoA, encoded by ORM50131.1.
- H2O + Hep 2 enoyl CoA ⇌ 3 Hydroxyheptanoyl CoA in the cytosol. 3 hydroxyacyl CoA dehydratase 3 hydroxyheptanoyl CoA, encoded by ORM49957.1 or ORM44827.1.
- 3 Hydroxyheptanoyl CoA + NAD+ → 3 oxoheptanoyl CoA + H + Nicotinamide adenine dinucleotide reduced in the cytosol. 3 hydroxyacyl CoA dehydrogenase 3 oxoheptaryl CoA, encoded by ORM49957.1 or ORM44824.1.
- 3 oxoheptanoyl CoA + CoA → Acetyl CoA + Pentanoyl CoA in the cytosol. acetyl CoA C acyltransferase 3 oxoheptaryl CoA, encoded by ORM49956.1 or ORM44825.1.
- H2O + Pentanoyl CoA → CoA + H + Pentanoate in the cytosol. fatty acid CoA thioesterase pentanoate, encoded by ORM47260.1.
- ATP + CoA + Pentanoate → AMP + Diphosphate + Pentanoyl CoA in the cytosol. fatty acid CoA ligase pentanoate, encoded by ORM46662.1 or ORM46661.1.
- H2O + Heptanoyl CoA → CoA + H + heptanoate in the cytosol. fatty acid CoA thioesterase heptanoate, encoded by ORM47260.1.
- ATP [cytosol] + CoA [cytosol] + H [periplasm] + Nonanoate [periplasm] → AMP [cytosol] + H [cytosol] + Nonanoyl CoA [cytosol] + Diphosphate [cytosol]. fatty acid CoA ligase nonanoic acid transport via vectoral Co A coupling, encoded by ORM44823.1 or ORM46662.1 or ORM46661.1.
- FAD + Nonanoyl CoA ⇌ FADH2 + nona 2 enoyl CoA in the cytosol. acyl CoA dehydrogenase nonanoyl CoA, encoded by ORM50131.1.
- H2O + nona 2 enoyl CoA ⇌ 3 Hydroxynonanoyl CoA in the cytosol. 3 hydroxyacyl CoA dehydratase 3 hydroxynonanoyl CoA, encoded by ORM44827.1 or ORM49957.1.
- 3 Hydroxynonanoyl CoA + NAD+ → 3 Oxononanoyl CoA + H + Nicotinamide adenine dinucleotide reduced in the cytosol. 3 hydroxyacyl CoA dehydrogenase 3 oxononaryl CoA, encoded by ORM49957.1 or ORM44824.1.
- 3 Oxononanoyl CoA + CoA → Acetyl CoA + Heptanoyl CoA in the cytosol. acetyl CoA C acyltransferase 3 oxononaryl CoA, encoded by ORM49956.1 or ORM44825.1.
- H2O + Nonanoyl CoA → CoA + H + Nonanoate in the cytosol. fatty acid CoA thioesterase nonanoate, encoded by ORM47260.1.
- ATP + CoA + Nonanoate → AMP + Nonanoyl CoA + Diphosphate in the cytosol. fatty acid CoA ligase nonanoic acid, encoded by ORM46662.1 or ORM46661.1.
- ATP [cytosol] + CoA [cytosol] + H [periplasm] + 10 Phenyldecanoic acid [periplasm] → AMP [cytosol] + H [cytosol] + Phenyl Decanoyl CoA Phe C100CoA [cytosol] + Diphosphate [cytosol]. fatty acid CoA ligase Phenyl decanoate transport via vectoral Co A coupling, encoded by ORM46662.1 or ORM46661.1 or ORM44823.1.
- FAD + Phenyl Decanoyl CoA Phe C100CoA ⇌ FADH2 + Phenyl deca 2 enoyl CoA in the cytosol. acyl CoA dehydrogenase Phenyldecanoyl CoA, encoded by ORM50131.1.
- H2O + Phenyl deca 2 enoyl CoA ⇌ 3 Hydroxyphenyldecanoyl CoA in the cytosol. 3 hydroxyacyl CoA dehydratase 3 hydroxyphenyldecanoyl CoA, encoded by ORM49957.1 or ORM44827.1.
- 3 Hydroxyphenyldecanoyl CoA + NAD+ → 3 Oxophenyldecanoyl CoA + H + Nicotinamide adenine dinucleotide reduced in the cytosol. 3 hydroxyacyl CoA dehydrogenase 3 oxophenydecanoyl CoA, encoded by ORM49957.1.
- 3 Oxophenyldecanoyl CoA + CoA → Acetyl CoA + Phenyl Octanoyl CoA Phe C80CoA in the cytosol. acetyl CoA C acyltransferase 3 oxophenyldecanoyl CoA, encoded by ORM49956.1.
- FAD + Phenyl Octanoyl CoA Phe C80CoA ⇌ FADH2 + Phenyl octa 2 enoyl CoA in the cytosol. acyl CoA dehydrogenase Phenyloctanoyl CoA, encoded by ORM50131.1.
- H2O + Phenyl octa 2 enoyl CoA ⇌ 3 Hydroxyphenyloctanoyl CoA in the cytosol. 3 hydroxyacyl CoA dehydratase 3 hydroxyphenyloctanoyl CoA, encoded by ORM44827.1 or ORM49957.1.
- 3 Hydroxyphenyloctanoyl CoA + NAD+ → 3 Oxophenyloctanoyl CoA + H + Nicotinamide adenine dinucleotide reduced in the cytosol. 3 hydroxyacyl CoA dehydrogenase 3 oxophenyoctanoyl CoA, encoded by ORM49957.1.
- 3 Oxophenyloctanoyl CoA + CoA → Acetyl CoA + Phenyl Hexanoyl CoA Phe C160CoA in the cytosol. acetyl CoA C acyltransferase 3 oxophenyloctanoyl CoA, encoded by ORM49956.1.
- FAD + Phenyl Hexanoyl CoA Phe C160CoA ⇌ FADH2 + Phenyl hexa 2 enoyl CoA in the cytosol. acyl CoA dehydrogenase Phenylhexanoyl CoA, encoded by ORM50131.1.
- H2O + Phenyl hexa 2 enoyl CoA ⇌ 3 Hydroxyphenylhexanoyl CoA in the cytosol. 3 hydroxyacyl CoA dehydratase 3 hydroxyphenylhexanoyl CoA, encoded by ORM44827.1 or ORM49957.1.
- 3 Hydroxyphenylhexanoyl CoA + NAD+ → 3 Oxophenylhexanoyl CoA + H + Nicotinamide adenine dinucleotide reduced in the cytosol. 3 hydroxyacyl CoA dehydrogenase 3 oxophenyhexanoyl CoA, encoded by ORM49957.1.
- 3 Oxophenylhexanoyl CoA + CoA → Acetyl CoA + 4 Phenyl butyryl CoA Phe C4CoA in the cytosol. acetyl CoA C acyltransferase 3 oxophenylhexanoyl CoA, encoded by ORM49956.1.
- FAD + 4 Phenyl butyryl CoA Phe C4CoA ⇌ FADH2 + 4 Phenyl but 2 enoyl CoA in the cytosol. acyl CoA dehydrogenase Phenylbutyryl CoA, encoded by ORM50131.1.
- H2O + 4 Phenyl but 2 enoyl CoA ⇌ 3 Hydroxyphenylbutanoyl CoA in the cytosol. 3 hydroxyacyl CoA dehydratase 3 hydroxyphenylbutyryl CoA, encoded by ORM44827.1 or ORM49957.1.
- 3 Hydroxyphenylbutanoyl CoA + NAD+ → 3 Oxophenylbutanoyl CoA + H + Nicotinamide adenine dinucleotide reduced in the cytosol. 3 hydroxyacyl CoA dehydrogenase 3 oxophenybutyryl CoA, encoded by ORM49957.1.
- 3 Oxophenylbutanoyl CoA + CoA → Acetyl CoA + Phenylacetyl CoA in the cytosol. acetyl CoA C acyltransferase 3 oxophenylbutyryl CoA, encoded by ORM49956.1.
- ATP [cytosol] + CoA [cytosol] + H [periplasm] + 5 phenylvaleric acid [periplasm] → AMP [cytosol] + H [cytosol] + Diphosphate [cytosol] + Phenyl Pentanoyl CoA Phe C50CoA [cytosol]. fatty acid CoA ligase Phenyl pentanoate transport via vectoral Co A coupling, encoded by ORM46662.1 or ORM46661.1 or ORM44823.1.
- FAD + Phenyl Pentanoyl CoA Phe C50CoA ⇌ FADH2 + Phenyl pent 2 enoyl CoA in the cytosol. acyl CoA dehydrogenase Phenylpentanoyl CoA, encoded by ORM50131.1.
- H2O + Phenyl pent 2 enoyl CoA ⇌ 3 Hydroxyphenylpentanoyl CoA in the cytosol. 3 hydroxyacyl CoA dehydratase 3 hydroxyphenylpentanoyl CoA, encoded by ORM49957.1 or ORM44827.1.
- 3 Hydroxyphenylpentanoyl CoA + NAD+ → 3 Oxophenylpentanoyl CoA + H + Nicotinamide adenine dinucleotide reduced in the cytosol. 3 hydroxyacyl CoA dehydrogenase 3 oxophenypentanoyl CoA, encoded by ORM49957.1.
- 3 Oxophenylpentanoyl CoA + CoA → Acetyl CoA + 3 Phenyl propionyl CoA Phe C30 CoA in the cytosol. acetyl CoA C acyltransferase 3 oxophenylpentaoyl CoA, encoded by ORM49956.1.
- FAD + 3 Phenyl propionyl CoA Phe C30 CoA ⇌ Cinnamoyl CoA + FADH2 in the cytosol. acyl CoA dehydrogenase Phenylpropionyl CoA, encoded by ORM50131.1.
- ATP [cytosol] + CoA [cytosol] + H [periplasm] + 6 Phenylhexanoic acid [periplasm] → AMP [cytosol] + H [cytosol] + Phenyl Hexanoyl CoA Phe C160CoA [cytosol] + Diphosphate [cytosol]. fatty acid CoA ligase Phenyl hexanoate transport via vectoral Co A coupling, encoded by ORM46662.1 or ORM46661.1 or ORM44823.1.
- ATP [cytosol] + CoA [cytosol] + H [periplasm] + 7 Phenylheptanoic acid [periplasm] → AMP [cytosol] + H [cytosol] + Phenyl Heptanoyl CoA Phe C70CoA [cytosol] + Diphosphate [cytosol]. fatty acid CoA ligase Phenyl heptanoate transport via vectoral Co A coupling, encoded by ORM46662.1 or ORM46661.1 or ORM44823.1.
- FAD + Phenyl Heptanoyl CoA Phe C70CoA ⇌ FADH2 + Phenyl hepta 2 enoyl CoA in the cytosol. acyl CoA dehydrogenase Phenylheptanoyl CoA, encoded by ORM50131.1.
- H2O + Phenyl hepta 2 enoyl CoA ⇌ 3 Hydroxyphenylheptanoyl CoA in the cytosol. 3 hydroxyacyl CoA dehydratase 3 hydroxyphenylheptanoyl CoA, encoded by ORM49957.1 or ORM44827.1.
- 3 Hydroxyphenylheptanoyl CoA + NAD+ → 3 Oxophenylheptanoyl CoA + H + Nicotinamide adenine dinucleotide reduced in the cytosol. 3 hydroxyacyl CoA dehydrogenase 3 oxophenyheptanoyl CoA, encoded by ORM49957.1.
- 3 Oxophenylheptanoyl CoA + CoA → Acetyl CoA + Phenyl Pentanoyl CoA Phe C50CoA in the cytosol. acetyl CoA C acyltransferase 3 oxophenylheptanoyl CoA, encoded by ORM49956.1.
- ATP [cytosol] + CoA [cytosol] + H [periplasm] + 8 Phenyloctanoic acid [periplasm] → AMP [cytosol] + H [cytosol] + Phenyl Octanoyl CoA Phe C80CoA [cytosol] + Diphosphate [cytosol]. fatty acid CoA ligase Phenyl octanoate transport via vectoral Co A coupling, encoded by ORM46662.1 or ORM46661.1 or ORM44823.1.
- ATP [cytosol] + CoA [cytosol] + H [periplasm] + 9 Phenylnonanoic acid [periplasm] → AMP [cytosol] + H [cytosol] + Phenyl nonanoyl CoA Phe C90CoA [cytosol] + Diphosphate [cytosol]. fatty acid CoA ligase Phenyl nonanoate transport via vectoral Co A coupling, encoded by ORM46662.1 or ORM46661.1 or ORM44823.1.
- FAD + Phenyl nonanoyl CoA Phe C90CoA ⇌ FADH2 + Phenyl nona 2 enoyl CoA in the cytosol. acyl CoA dehydrogenase Phenylnonanoyl CoA, encoded by ORM50131.1.
- H2O + Phenyl nona 2 enoyl CoA ⇌ 3 Hydroxyphenylnonanoyl CoA in the cytosol. 3 hydroxyacyl CoA dehydratase 3 hydroxyphenylnonanoyl CoA, encoded by ORM44827.1 or ORM49957.1.
- 3 Hydroxyphenylnonanoyl CoA + NAD+ → 3 Oxophenylnonanoyl CoA + H + Nicotinamide adenine dinucleotide reduced in the cytosol. 3 hydroxyacyl CoA dehydrogenase 3 oxophenynonanoyl CoA, encoded by ORM49957.1.
- 3 Oxophenylnonanoyl CoA + CoA → Acetyl CoA + Phenyl Heptanoyl CoA Phe C70CoA in the cytosol. acetyl CoA C acyltransferase 3 oxophenylnonanoyl CoA, encoded by ORM49956.1.
- 6 acetylthiohexanoic acid [periplasm] + ATP [cytosol] + CoA [cytosol] + H [periplasm] → 6 Acetylthiohexanoyl CoA [cytosol] + AMP [cytosol] + H [cytosol] + Diphosphate [cytosol]. fatty acid CoA ligase 6 acetylthiohexanoate transport via vectoral Co A coupling, encoded by ORM46662.1 or ORM46661.1 or ORM44823.1.
- 6 Acetylthiohexanoyl CoA + FAD ⇌ 6 acetylthiohex 2 enoyl CoA + FADH2 in the cytosol. acyl CoA dehydrogenase 6 acetylthiohexanoyl CoA, encoded by ORM50131.1.
- 6 acetylthiohex 2 enoyl CoA + H2O ⇌ 3 Hydroxy 6 acetylthiohexanoyl CoA in the cytosol. 3 hydroxyacyl CoA dehydratase 3 hydroxy 6 acetylthiohexanoyl CoA, encoded by ORM44827.1 or ORM49957.1.
- 3 Hydroxy 6 acetylthiohexanoyl CoA + NAD+ → 3 Oxo 6 acetylthiohexanoyl CoA + H + Nicotinamide adenine dinucleotide reduced in the cytosol. 3 hydroxyacyl CoA dehydrogenase 3 oxo 6acetylthiohexanoyl CoA, encoded by ORM49957.1 or ORM44824.1.
- 3 Oxo 6 acetylthiohexanoyl CoA + CoA → 4 Acetylthiobutanoyl CoA + Acetyl CoA in the cytosol. acetyl CoA C acyltransferase 3 oxo 6 acetylthiohexanoyl CoA, encoded by ORM44825.1 or ORM49956.1.
- 4 Acetylthiobutanoyl CoA + FAD ⇌ 4 acetylthiobut 2 enoyl CoA + FADH2 in the cytosol. acyl CoA dehydrogenase 4 acetylthiobutanoyl CoA, encoded by ORM50131.1.
- 4 acetylthiobut 2 enoyl CoA + H2O ⇌ 3 Hydroxy 4 acetylthiobutanyl CoA in the cytosol. 3 hydroxyacyl CoA dehydratase 3 hydroxy 4 acetylthiobutanoyl CoA, encoded by ORM49957.1 or ORM44827.1.
- 3 hydroxy 11Z octadecenyl CoA + NAD+ → 3 oxo 11Z octadecenyl CoA + H + Nicotinamide adenine dinucleotide reduced in the cytosol. 3 hydroxyacyl CoA dehydrogenase 3 oxo 11Z octadecenyl CoA, encoded by ORM44824.1 or ORM49957.1.
- 3 oxo 11Z octadecenyl CoA + CoA → Acetyl CoA + Hexadecenoyl CoA n C161CoA in the cytosol. acetyl CoA C acyltransferase cis hexadec 9 enoyl CoA, encoded by ORM49956.1 or ORM44825.1.
- S 3 hydroxy 9Z hexadecenyl CoA + NAD+ → 3 oxo 9Z hexadecenyl CoA + H + Nicotinamide adenine dinucleotide reduced in the cytosol. 3 hydroxyacyl CoA dehydrogenase 3 oxo 9Z hexadecenyl CoA, encoded by ORM44824.1 or ORM49957.1.
- 3 oxo 9Z hexadecenyl CoA + CoA → Acetyl CoA + Tetradecenoyl CoA n C141CoA in the cytosol. acetyl CoA C acyltransferase cis tetradec 7 enoyl CoA, encoded by ORM49956.1 or ORM44825.1.
- S 3 hydroxy 7Z tetradecenyl CoA + NAD+ → 3 oxo 7Z tetradecenyl CoA + H + Nicotinamide adenine dinucleotide reduced in the cytosol. 3 hydroxyacyl CoA dehydrogenase 3 oxo 7Z tetradecenyl CoA, encoded by ORM44824.1 or ORM49957.1.
- 3 oxo 7Z tetradecenyl CoA + CoA → Acetyl CoA + cis dodedec 5 enoyl CoA in the cytosol. acetyl CoA C acyltransferase cis dodedec 5 enoyl CoA C121d5, encoded by ORM49956.1 or ORM44825.1.
- S 3 hydroxy 5Z dodedecenyl CoA + NAD+ → 3 oxo 5Z dodedecenyl CoA + H + Nicotinamide adenine dinucleotide reduced in the cytosol. 3 hydroxyacyl CoA dehydrogenase 3 oxo 5Z dodedecenyl CoA, encoded by ORM44824.1 or ORM49957.1.
- 3 oxo 5Z dodedecenyl CoA + CoA → Acetyl CoA + cis dec 3 enoyl CoAdecenoyl CoA n C101CoA in the cytosol. acetyl CoA C acyltransferase cis dec 3 enoyl CoA C101d3, encoded by ORM44825.1 or ORM49956.1.
- cis dec 3 enoyl CoAdecenoyl CoA n C101CoA → trans Dec 2 enoyl CoA in the cytosol. decenyl coa cis trans isomerization cis dec 3 enoyl CoA, encoded by ORM49957.1.
- S 3 hydroxy 9Z octadecenyl CoA + NAD+ → 3 oxo 9Z octadecenyl CoA + H + Nicotinamide adenine dinucleotide reduced in the cytosol. 3 hydroxyacyl CoA dehydrogenase 3 oxo 9Z octadecenyl CoA, encoded by ORM44824.1 or ORM49957.1.
- 3 oxo 9Z octadecenyl CoA + CoA → Acetyl CoA + cis hexadec 7 enoyl CoA in the cytosol. acetyl CoA C acyltransferase cis hexadec 7 enoyl CoA, encoded by ORM49956.1 or ORM44825.1.
- S 3 hydroxy 7Z hexadecenyl CoA + NAD+ → 3 oxo 7Z hexadecenyl CoA + H + Nicotinamide adenine dinucleotide reduced in the cytosol. 3 hydroxyacyl CoA dehydrogenase 3 oxo 7Z hexadecenyl CoA, encoded by ORM44824.1 or ORM49957.1.
- 3 oxo 7Z hexadecenyl CoA + CoA → Acetyl CoA + cis tetradec 5 enoyl CoATetradecenoyl CoA n C141d5CoA in the cytosol. acetyl CoA C acyltransferase cis tetradec 5 enoyl CoA, encoded by ORM49956.1 or ORM44825.1.
- S 3 hydroxy 5Z tetradecenyl CoA + NAD+ → 3 oxo 5Z tetradecenyl CoA + H + Nicotinamide adenine dinucleotide reduced in the cytosol. 3 hydroxyacyl CoA dehydrogenase 3 oxo 5Z tetradecenyl CoA, encoded by ORM44824.1 or ORM49957.1.
- 3 oxo 5Z tetradecenyl CoA + CoA → Acetyl CoA + cis dodedec 3 enoyl CoAdodedecenoyl CoA n C121d3CoA in the cytosol. acetyl CoA C acyltransferase cis dodedec 3 enoyl CoA C121d3, encoded by ORM49956.1 or ORM44825.1.
- cis dodedec 3 enoyl CoAdodedecenoyl CoA n C121d3CoA → trans Dodec 2 enoyl CoA in the cytosol. dodecenyl coa cis trans isomerization cis dodec 3 enoyl CoA, encoded by ORM49957.1.
- S 3 hydroxy 6Z octadecenyl CoA + NAD+ → 3 oxo 6Z octadecenyl CoA + H + Nicotinamide adenine dinucleotide reduced in the cytosol. 3 hydroxyacyl CoA dehydrogenase 3 oxo 6Z octadecenyl CoA, encoded by ORM44824.1 or ORM49957.1.
- 3 oxo 6Z octadecenyl CoA + CoA → Acetyl CoA + cis hexadec 4 enoyl CoA in the cytosol. acetyl CoA C acyltransferase cis hexadec 4 enoyl CoA, encoded by ORM49956.1 or ORM44825.1.
- S 3 hydroxy 4Z hexadecenyl CoA + NAD+ → 3 oxo 4Z hexadecenyl CoA + H + Nicotinamide adenine dinucleotide reduced in the cytosol. 3 hydroxyacyl CoA dehydrogenase 3 oxo 4Z hexadecenyl CoA, encoded by ORM44824.1 or ORM49957.1.
- 3 oxo 4Z hexadecenyl CoA + CoA → Acetyl CoA + cis tetradec 2 enoyl CoATetradecenoyl CoA n C141 2Z CoA in the cytosol. acetyl CoA C acyltransferase cis tetradec 2 enoyl CoA, encoded by ORM49956.1 or ORM44825.1.
- S 3 hydroxy 9Z 12Z octadecedienyl CoA + NAD+ → 3 oxo 9Z 12Z octadec dienyl CoA + H + Nicotinamide adenine dinucleotide reduced in the cytosol. 3 hydroxyacyl CoA dehydrogenase 3 oxo 9Z 12Z octadec dienyl CoA, encoded by ORM44824.1 or ORM49957.1.
- 3 oxo 9Z 12Z octadec dienyl CoA + CoA → Acetyl CoA + cis cis hexadec 7 10 dienoyl CoA in the cytosol. acetyl CoA C acyltransferase cis cis hexadec 7 10 dienoyl CoA, encoded by ORM49956.1 or ORM44825.1.
- S 3 hydroxy 7Z 10Z hexadecedienyl CoA + NAD+ → 3 oxo 7Z 10Z hexadec dienyl CoA + H + Nicotinamide adenine dinucleotide reduced in the cytosol. 3 hydroxyacyl CoA dehydrogenase 3 oxo 7Z 10Z hexadec dienyl CoA, encoded by ORM44824.1 or ORM49957.1.
- 3 oxo 7Z 10Z hexadec dienyl CoA + CoA → Acetyl CoA + cis cis tetradec 5 8 dienoyl CoA in the cytosol. acetyl CoA C acyltransferase cis cis tetradec 5 8 dienoyl CoA, encoded by ORM49956.1 or ORM44825.1.
- S 3 hydroxy 5Z 8Z tetradecedienyl CoA + NAD+ → 3 oxo 5Z 8Z tetradec dienyl CoA + H + Nicotinamide adenine dinucleotide reduced in the cytosol. 3 hydroxyacyl CoA dehydrogenase 3 oxo 5Z 8Z tetradec dienyl CoA, encoded by ORM44824.1 or ORM49957.1.
- 3 oxo 5Z 8Z tetradec dienyl CoA + CoA → Acetyl CoA + cis cis dodedec 3 6 dienoyl CoA in the cytosol. acetyl CoA C acyltransferase cis cis dodedec 3 6 dienoyl CoA, encoded by ORM49956.1 or ORM44825.1.
- cis cis dodedec 3 6 dienoyl CoA → trans cis dodedec 2 6 dienoyl CoA in the cytosol. cis trans isomerization cis trans isomerization 3Z 6Z dodec dienoyl CoA, encoded by ORM49957.1.
- S 3 hydroxy 6Z dodedecenyl CoA + NAD+ → 3 oxo 6Z dodedecenyl CoA + H + Nicotinamide adenine dinucleotide reduced in the cytosol. 3 hydroxyacyl CoA dehydrogenase 3 oxo 6Z dodedecenyl CoA, encoded by ORM44824.1 or ORM49957.1.
- 3 oxo 6Z dodedecenyl CoA + CoA → Acetyl CoA + 4 cis decenoyl CoA in the cytosol. acetyl CoA C acyltransferase 4 cis decenoyl CoA, encoded by ORM49956.1 or ORM44825.1.
- 3 Hydroxy 4Z decenoyl CoA + NAD+ → 3 oxo 4Z decenoyl CoA + H + Nicotinamide adenine dinucleotide reduced in the cytosol. 3 hydroxyacyl CoA dehydrogenase 3 oxo 4Z decenyl CoA, encoded by ORM44824.1 or ORM49957.1.
- H2O + Triacylglycerol hexadecanoate → 1 2 Diacyl sn glycerol dihexadecanoyl n C160 + H + Hexadecanoate n C160 in the extra_organism. triacylglycerol lipase extracellular hexadecanoate, encoded by ORM48632.1.
- 1 2 Diacyl sn glycerol dihexadecanoyl n C160 + H2O → 1 Acyl sn glycerol hexadecanoate + H + Hexadecanoate n C160 in the extra_organism. Diacyl sn glycerol lipase extracellular hexadecanoate, encoded by ORM48632.1.
- 1 Acyl sn glycerol hexadecanoate + H2O → Glycerol + H + Hexadecanoate n C160 in the extra_organism. acylglycerol lipase extracellular hexadecanoate, encoded by ORM48632.1.
- H2O + Triacylglycerol octadecanoate → 1 2 Diacyl sn glycerol dioctadecanoyl n C180 + H + octadecanoate n C180 in the extra_organism. triacylglycerol lipase extracellular octadecanoate, encoded by ORM48632.1.
- 1 2 Diacyl sn glycerol dioctadecanoyl n C180 + H2O → 1 Acyl sn glycerol octadecanoate + H + octadecanoate n C180 in the extra_organism. Diacyl sn glycerol lipase extracellular octadecanoate, encoded by ORM48632.1.
- 1 Acyl sn glycerol octadecanoate + H2O → Glycerol + H + octadecanoate n C180 in the extra_organism. acylglycerol lipase extracellular octadecanoate, encoded by ORM48632.1.
- H2O + Triacylglycerol nC181d9 → 1 2 Diacyl sn glycerol nC181d9 + H + octadecenoate n C181 in the extra_organism. triacylglycerol lipase extracellular nC181d9, encoded by ORM48632.1.
- 1 2 Diacyl sn glycerol nC181d9 + H2O → 1 Acyl sn glycerol nC181d9 + H + octadecenoate n C181 in the extra_organism. Diacyl sn glycerol lipase extracellular nC181d9, encoded by ORM48632.1.
- 1 Acyl sn glycerol nC181d9 + H2O → Glycerol + H + octadecenoate n C181 in the extra_organism. acylglycerol lipase extracellular nC181d9, encoded by ORM48632.1.
- H2O + Triacylglycerol nC182d9d12 → 1 2 Diacyl sn glycerol nC182d9d12 + H + linoleic acid all cis C182 n 6 in the extra_organism. triacylglycerol lipase extracellular nC181d9d12, encoded by ORM48632.1.
- 1 2 Diacyl sn glycerol nC182d9d12 + H2O → 1 Acyl sn glycerol nC182d9d12 + H + linoleic acid all cis C182 n 6 in the extra_organism. Diacyl sn glycerol lipase extracellular nC181d9d12, encoded by ORM48632.1.
- 1 Acyl sn glycerol nC182d9d12 + H2O → Glycerol + H + linoleic acid all cis C182 n 6 in the extra_organism. acylglycerol lipase extracellular nC181d9d12, encoded by ORM48632.1.

Genes: ORM49957.1, ORM46048.1, ORM50131.1, ORM48632.1, ORM44827.1, ORM47260.1, ORM46662.1, ORM46661.1, ORM44823.1, ORM44824.1, ORM49956.1, ORM44825.1

Subsystem: Fatty Acid Metabolism